Phosphate and sulfur in an organism or community that the file does not name
Subsystem of Solarfood_original (AzizBenA/iABA974_SoF1_GEM), a genome-scale metabolic model of an organism or community that the file does not name. It holds 3 reactions and 1 gene.
The model file names no subsystems; reactions are grouped by the subsystem or pathway that their identifiers have in BiGG, VMH, KEGG or MetaCyc, so a group may be only a fragment of its pathway.

reaction | equation | compartment | EC | gene rule | PMID
FDMO3_1: FMN dependent monooxygenase  hexanesulfonate | Flavin mononucleotide reduced C17H21N4O9P + Hexanesulfonate + O2 → FMN C17H19N4O9P + H2O + H+ + Hexanal + Sulfite | cytosol | - | - | -
SULR_1: Sulfite reductase  NADPH2 | 3 H2O + Hydrogen sulfide + 3 NADP+ ⇌ 5 H+ + 3 NADPH + Sulfite | cytosol | 1.8.1.2 | AAFOLC_01960 | -
FDMO4_1: FMN dependent monooxygenase  taurine | Flavin mononucleotide reduced C17H21N4O9P + O2 + Taurine → Aminoacetaldehyde C2H5NO + FMN C17H19N4O9P + H2O + H+ + Sulfite | cytosol | - | - | -